Aminobenzoate degradation in Lactiplantibacillus xiangfangensis
Subsystem of Lactobacillus xiangfangensis strain LMG 26013 (Tjmoutinho/Lactobacillus), a genome-scale metabolic model of Lactiplantibacillus xiangfangensis. It holds 3 reactions and 2 genes.
The model file names no subsystems; reactions are grouped by the subsystem or pathway that their identifiers have in BiGG, VMH, KEGG or MetaCyc, so a group may be only a fragment of its pathway.

1. Acylamide aminohydrolase, EC 3.5.1.4
   H2O + Benzamide → NH3 + Benzoate  (cytosol)
   Genes: 942150_._3_._peg_._2802

2. rxn03721, EC 3.1.8.1
   H2O + DNTP ⇌ H+ + PNP + DETP  (cytosol)
   Genes: 942150_._3_._peg_._273

3. rxn03837, EC 3.1.8.1
   H2O + Paraoxon ⇌ H+ + PNP + Diethylphosphoric acid  (cytosol)
   Genes: 942150_._3_._peg_._273

Genes: 942150_._3_._peg_._2802, 942150_._3_._peg_._273